One subsystem of iNF517_reducedFVA_splitted (gabrieletaz/MINN), a genome-scale metabolic model of an organism or community that the file does not name: 28 reactions and 15 genes.
The model file names no subsystems; reactions are grouped by the subsystem or pathway that their identifiers have in BiGG, VMH, KEGG or MetaCyc, so a group may be only a fragment of its pathway.

reaction | equation | compartment | EC | gene rule | PMID
4-amino-4-deoxychorismate synthase | Chorismate + L-Glutamine => 4-amino-4-deoxychorismate + L-Glutamate | cytosol | 2.6.1.85 | LLMG_RS05855 and LLMG_RS05860 | -
4-aminobenzoate synthase | 4-amino-4-deoxychorismate => 4-Aminobenzoate + H+ + Pyruvate | cytosol | 4.1.3.38 | LLMG_RS05855 and LLMG_RS05860 | -
Dihydrofolate synthase | ATP + Dihydropteroate + L-Glutamate => ADP + 7,8-Dihydrofolate + H+ + Phosphate | cytosol | 6.3.2.12, 6.3.2.17 | LLMG_RS06760 | -
Dihydrofolate reductase | 7,8-Dihydrofolate + H+ + NADPH => NADP+ + 5,6,7,8-Tetrahydrofolate | cytosol | 1.5.1.3 | - | -
Dihydrofolate reductase | NADP+ + 5,6,7,8-Tetrahydrofolate => 7,8-Dihydrofolate + H+ + NADPH | cytosol | 1.5.1.3 | - | -
GTP cyclohydrolase I | GTP + H2O => 2-Amino-4-hydroxy-6-(erythro-1,2,3-trihydroxypropyl)dihydropteridine triphosphate + Formate + H+ | cytosol | 3.5.4.16 | LLMG_RS06775 | -
Hydroxyethylthiazole kinase | 4-Methyl-5-(2-hydroxyethyl)-thiazole + ATP => 4-Methyl-5-(2-phosphoethyl)-thiazole + ADP + H+ | cytosol | 2.7.1.50 | LLMG_RS06145 | -
Thiamine-phosphate diphosphorylase | 2-Methyl-4-amino-5-hydroxymethylpyrimidine diphosphate + 4-Methyl-5-(2-phosphoethyl)-thiazole + H+ => Diphosphate + Thiamin monophosphate | cytosol | 2.5.1.3 | LLMG_RS06155 | -
Thiamine-phosphate kinase | ATP + Thiamin monophosphate => ADP + Thiamine diphosphate | cytosol | 2.7.4.16 | - | -
Thiamine-phosphate kinase | ADP + Thiamine diphosphate => ATP + Thiamin monophosphate | cytosol | 2.7.4.16 | - | -
Hydroxymethylpyrimidine kinase (ATP) | 4-Amino-5-hydroxymethyl-2-methylpyrimidine + ATP => 4-Amino-2-methyl-5-phosphomethylpyrimidine + ADP + H+ | cytosol | 2.7.1.49 | LLMG_RS02355 or LLMG_RS06150 | -
Phosphomethylpyrimidine kinase | 4-Amino-2-methyl-5-phosphomethylpyrimidine + ATP => 2-Methyl-4-amino-5-hydroxymethylpyrimidine diphosphate + ADP | cytosol | 2.7.4.7 | LLMG_RS02355 or LLMG_RS06150 | -
NAD nucleosidase | H2O + NAD+ => ADPribose + H+ + Nicotinamide | cytosol | 3.5.1.-, 3.2.2.5, 3.2.2.6 | - | -
Nicotinamidase | H2O + Nicotinamide => Nicotinate + Ammonium | cytosol | 3.5.1.19 | - | -
Nicotinamidase | Nicotinate + Ammonium => H2O + Nicotinamide | cytosol | 3.5.1.19 | - | -
NAD synthase (nh3) | ATP + Deamino-NAD+ + Ammonium => AMP + H+ + NAD+ + Diphosphate | cytosol | 6.3.5.1, 6.3.1.5 | LLMG_RS07415 | -
Pantothenate kinase | ATP + (R)-Pantothenate => D-4'-Phosphopantothenate + ADP + H+ | cytosol | 2.7.1.33 | LLMG_RS05370 | -
Phosphopantothenoylcysteine decarboxylase | N-((R)-4-Phosphopantothenoyl)-L-cysteine + H+ => CO2 + Pantetheine 4'-phosphate | cytosol | 4.1.1.36 | LLMG_RS02840 | -
Pantetheine-phosphate adenylyltransferase | ATP + H+ + Pantetheine 4'-phosphate => Dephospho-CoA + Diphosphate | cytosol | 2.7.7.3 | - | -
Dephospho-CoA kinase | ATP + Dephospho-CoA => ADP + CoA + H+ | cytosol | 2.7.1.24 | LLMG_RS03290 | -
Pantetheine-phosphate adenylyltransferase | Dephospho-CoA + Diphosphate => ATP + H+ + Pantetheine 4'-phosphate | cytosol | 2.7.7.3 | - | -
Dimethylallyltranstransferase | Dimethylallyl diphosphate + Isopentenyl diphosphate => Geranyl diphosphate + Diphosphate | cytosol | 2.5.1.1 | LLMG_RS08500 | -
Geranyltranstransferase | Geranyl diphosphate + Isopentenyl diphosphate => Farnesyl diphosphate + Diphosphate | cytosol | 2.5.1.10 | LLMG_RS08500 | -
Undecaprenyl diphosphate synthase | Farnesyl diphosphate + 8 Isopentenyl diphosphate => 8 Diphosphate + Undecaprenyl diphosphate | cytosol | 2.5.1.31 | LLMG_RS05635 and LLMG_RS12110 | -
Isopentenyl-diphosphate D-isomerase | Isopentenyl diphosphate => Dimethylallyl diphosphate | cytosol | 5.3.3.2 | - | -
Isopentenyl-diphosphate D-isomerase | Dimethylallyl diphosphate => Isopentenyl diphosphate | cytosol | 5.3.3.2 | - | -
2-dehydropantoate 2-reductase | 2-Dehydropantoate + H+ + NADPH => NADP+ + (R)-Pantoate | cytosol | 1.1.1.169 | - | -
2-dehydropantoate 2-reductase | NADP+ + (R)-Pantoate => 2-Dehydropantoate + H+ + NADPH | cytosol | 1.1.1.169 | - | -

Subsystem: Cofactor and Prosthetic Group Biosynthesis